One subsystem of KBase model GCF_000166295.1, a genome-scale metabolic model of Marinobacter adhaerens HP15: 19 reactions and 19 genes.
The model file names no subsystems; reactions are grouped by the subsystem or pathway that their identifiers have in BiGG, VMH, KEGG or MetaCyc, so a group may be only a fragment of its pathway.

- ATP + Shikimate <=> ADP + H+ + 3-phosphoshikimate in the cytosol. ATP:shikimate 3-phosphotransferase (EC 2.7.1.71), encoded by HP15_RS13305 and HP15_RS02400.
- Phosphoenolpyruvate + 3-phosphoshikimate <=> Phosphate + 5-O--1-Carboxyvinyl-3-phosphoshikimate in the cytosol. Phosphoenolpyruvate:3-phosphoshikimate 5-O-(1-carboxyvinyl)-transferase (EC 2.5.1.19), encoded by HP15_RS06845.
- 5-O--1-Carboxyvinyl-3-phosphoshikimate => Phosphate + Chorismate in the cytosol. 5-O-(1-Carboxyvinyl)-3-phosphoshikimate phosphate-lyase (chorismate-forming) (EC 4.2.3.5), encoded by HP15_RS09150.
- L-Glutamine + Chorismate => Pyruvate + L-Glutamate + H+ + Anthranilate in the cytosol. Chorismate pyruvate-lyase (amino-accepting) (EC 4.1.3.27), encoded by HP15_RS16300 and HP15_RS16305.
- Anthranilate + PRPP => PPi + H+ + N-5-phosphoribosyl-anthranilate in the cytosol. N-(5-Phospho-D-ribosyl)anthranilate:pyrophosphate phosphoribosyl-transferase (EC 2.4.2.18), encoded by HP15_RS16310.
- N-5-phosphoribosyl-anthranilate <=> 1-(2-carboxyphenylamino)-1-deoxyribulose 5-phosphate in the cytosol. N-(5-Phospho-beta-D-ribosyl)anthranilate ketol-isomerase (EC 5.3.1.24), encoded by HP15_RS09105.
- H+ + 1-(2-carboxyphenylamino)-1-deoxyribulose 5-phosphate => H2O + CO2 + Indoleglycerol phosphate in the cytosol. 1-(2-Carboxyphenylamino)-1-deoxy-D-ribulose-5-phosphate carboxy-lyase(cyclizing) (EC 4.1.1.48), encoded by HP15_RS16315.
- Indoleglycerol phosphate <=> Glyceraldehyde3-phosphate + indol in the cytosol. (1S,2R)-1-C-(indol-3-yl)glycerol 3-phosphate D-glyceraldehyde-3-phosphate-lyase (EC 4.1.2.8, 4.2.1.20), encoded by HP15_RS09095 and HP15_RS09100.
- L-Serine + indol => H2O + L-Tryptophan in the cytosol. L-serine hydro-lyase (adding indole; L-tryptophan-forming) (EC 4.2.1.122, 4.2.1.20), encoded by HP15_RS09095 and HP15_RS09100.
- NH3 + Chorismate => H2O + Pyruvate + H+ + Anthranilate in the cytosol. chorismate pyruvate-lyase (amino-accepting; anthranilate-forming) (EC 4.1.3.27), encoded by HP15_RS16300 and HP15_RS16305.
- Chorismate => Prephenate in the cytosol. Chorismate pyruvatemutase (EC 5.4.99.5), no gene assigned.
- NAD + Prephenate => NADH + CO2 + p-hydroxyphenylpyruvate in the cytosol. Prephenate:NAD+ oxidoreductase(decarboxylating) (EC 1.3.1.12), encoded by HP15_RS06845.
- NADP + Prephenate => NADPH + CO2 + p-hydroxyphenylpyruvate in the cytosol. Prephenate:NADP+ oxidoreductase(decarboxylating) (EC 1.3.1.13), encoded by HP15_RS06845.
- H+ + Prephenate => H2O + CO2 + Phenylpyruvate in the cytosol. prephenate hydro-lyase (decarboxylating; phenylpyruvate-forming) (EC 4.2.1.51, 4.2.1.91), encoded by HP15_RS06835.
- Oxaloacetate + Pretyrosine <=> L-Aspartate + Prephenate in the cytosol. L-arogenate:2-oxoglutarate aminotransferase (EC 2.6.1.57, 2.6.1.78), encoded by HP15_RS06840.
- NADP + Shikimate <=> NADPH + H+ + 3-Dehydroshikimate in the cytosol. Shikimate:NADP+ 3-oxidoreductase (EC 1.1.1.25, 1.1.1.282), encoded by HP15_RS18540.
- H2O + Phosphoenolpyruvate + D-Erythrose4-phosphate => Phosphate + DAHP in the cytosol. Phosphoenolpyruvate:D-erythrose-4-phosphate C-(1-carboxyvinyl)transferase (phosphate hydrolysing, 2-carboxy-2-oxoethyl-forming) (EC 2.5.1.54, 4.1.2.15), encoded by HP15_RS09035 and HP15_RS11195 and HP15_RS16145.
- DAHP => Phosphate + 5-Dehydroquinate in the cytosol. 2-Dehydro-3-deoxy-D-arabino-heptonate 7-phosphate phosphate-lyase (cyclyzing) (EC 4.2.3.4), encoded by HP15_RS02405.
- 5-Dehydroquinate => H2O + 3-Dehydroshikimate in the cytosol. 3-Dehydroquinate hydro-lyase (EC 4.2.1.10), encoded by HP15_RS15970.

Subsystem: Phenylalanine, tyrosine and tryptophan biosynthesis